Pyruvate metabolism in Enterococcus faecalis D32
Subsystem of AGORA2 Enterococcus faecalis D32, a genome-scale metabolic model of Enterococcus faecalis D32, version 2.01. It holds 23 reactions and 45 genes.

1. aldehyde dehydrogenase (aminoacetaldehyde, nad[c]) (AACGLYDH), EC 1.2.1.3
   Aminoacetaldehyde + H2O + NAD+ <-> Glycine + 2 H+ + NADH  (cytosol)
   Genes: WP_002379908.1

2. acetate kinase (ACKr), EC 2.7.2.1
   Acetate + ATP <-> Acetyl phosphate + ADP  (cytosol)
   Genes: EFD32_RS08550 or WP_002357064.1

3. phosphotransacetylase (PTAr), EC 2.3.1.8
   Acetyl-CoA + phosphate <-> Acetyl phosphate + CoA  (cytosol)
   Genes: EFD32_RS04000 or WP_002355836.1

4. (R)-Acetoin racemase (ACTNR)
   (R)-Acetoin <-> (S)-Acetoin  (cytosol)
   Genes: EFD32_RS13920 or WP_002354925.1 or EFD32_RS06625

5. alcohol dehydrogenase (glycerol) (ALCD19), EC 1.1.1.1
   D-Glyceraldehyde + H+ + NADH <-> Glycerol + NAD+  (cytosol)
   Genes: EFD32_RS07180 or EFD32_RS03755 or WP_002357501.1 or WP_002365378.1

6. alcohol dehydrogenase (butanol) (ALCD4), EC 1.1.1.-
   butanol + NAD+ <-> Butanal + H+ + NADH  (cytosol)
   Genes: (WP_002386357.1 or EFD32_RS00700) and unknown gene

7. Dihydroxyacetone phosphotransferase (DHAPT), EC 2.7.1.121
   glycerone + Phosphoenolpyruvate -> Dihydroxyacetone phosphate + Pyruvate  (cytosol)
   Genes: EFD32_RS06170 or EFD32_RS06170 or EFD32_RS06180 or EFD32_RS06175

8. Methylglyoxal Synthase (MGSA), EC 4.2.3.3
   Dihydroxyacetone phosphate -> methylglyoxal + phosphate  (cytosol)
   Genes: EFD32_RS03950 or WP_014862151.1

9. Lactoylglutathione Lyase (LGTHL), EC 4.4.1.5
   Reduced glutathione + methylglyoxal -> (R)-S-lactoylglutathionate(1-)  (cytosol)
   Genes: WP_002358003.1 or EFD32_RS05035

10. Hydroxyacylglutathione Hydrolase (GLYOX), EC 3.1.2.6
   H2O + (R)-S-lactoylglutathionate(1-) -> Reduced glutathione + H+ + D-lactate  (cytosol)
   Genes: EFD32_RS10615

11. 2-Hydroxyethylenedicarboxylate carboxy-lyase (pyruvate-forming) (2HEDCCL)
   CO2 + Pyruvate <-> enol-Oxaloacetate + H+  (cytosol)
   Genes: WP_002355939.1

12. 2-aceto-2-hydroxybutanoate synthase (ACHBS), EC 2.2.1.6
   2-Oxobutanoate + H+ + Pyruvate -> (S)-2-Aceto-2-hydroxybutanoate + CO2  (cytosol)
   Genes: WP_002357923.1

13. pyruvate formate lyase (PFL), EC 2.3.1.54
   CoA + Pyruvate -> Acetyl-CoA + Formate  (cytosol)
   Genes: EFD32_RS07080 or EFD32_RS07075

14. acetaldehyde dehydrogenase (acetylating) (ACALD), EC 1.2.1.10
   Acetaldehyde + CoA + NAD+ <-> Acetyl-CoA + H+ + NADH  (cytosol)
   Genes: WP_002365684.1 or (EFD32_RS03755 or EFD32_RS07135)

15. Acetyl-CoA:carbon-dioxide ligase (ADP-forming) (ACCOACL), EC 6.4.1.2
   Acetyl-CoA + Carboxybiotin-carboxyl-carrier protein -> Holocarboxylase (biotin covalent bound to Lys residue of apoC) + Malonyl-CoA  (cytosol)
   Genes: EFD32_RS12810 and EFD32_RS12815

16. Pyruvate-flavodoxin oxidoreductase (EC 1.2.7.-) (POR4), EC 1.2.7.1
   Acetyl-CoA + CO2 + Reduced ferredoxin <-> CoA + Oxidized ferredoxin + H+ + Pyruvate  (cytosol)
   Genes: EFD32_RS09135 or EFD32_RS11010

17. Lactaldehyde Dehydrogenase (LCADi), EC 1.2.1.22
   H2O + (S)-lactaldehyde + NAD+ -> 2 H+ + L-lactate + NADH  (cytosol)
   Genes: EFD32_RS00985

18. S lactate acetaldehyde lyase formate forming (LACL)
   L-lactate -> Acetaldehyde + Formate  (cytosol)
   Genes: EFD32_RS00625

19. L-Lactate dehydrogenase, irreversible (L_LACD)
   2 Ferricytochrome c + L-lactate -> 2 Ferrocytochrome C + 2 H+ + Pyruvate  (cytosol)
   Genes: EFD32_RS00990 or WP_002356251.1 or WP_002358635.1 or EFD32_RS02480

20. L-Lactate dehydrogenase (ubiquinone) (L_LACD2), EC 1.1.2.3
   L-lactate + Ubiquinone-8 -> Pyruvate + Ubiquinol-8  (cytosol)
   Genes: EFD32_RS02480 or WP_002358635.1 or WP_002356251.1 or EFD32_RS00990

21. L-Lactate dehydrogenase (menaquinone) (L_LACD3), EC 1.1.2.3
   L-lactate + Menaquinone 8 -> Menaquinol 8 + Pyruvate  (cytosol)
   Genes: EFD32_RS00990 or WP_002356251.1 or WP_002358635.1 or EFD32_RS02480

22. Malic Enzyme (NADP) (ME2), EC 1.1.1.40
   L-malate + NADP+ -> CO2 + NADPH + Pyruvate  (cytosol)
   Genes: EFD32_RS05340

23. Pyrophosphate:acetate phosphotransferase (PPIACPT)
   Acetate + Diphosphate -> Acetyl phosphate + phosphate  (cytosol)
   Genes: WP_002355590.1 or EFD32_RS02960 or EFD32_RS00500 or WP_002356592.1 or EFD32_RS11090 or EFD32_RS01770

Genes: WP_002355939.1, WP_002379908.1, WP_002365684.1, EFD32_RS03755, EFD32_RS07135, EFD32_RS12810, EFD32_RS12815, WP_002357923.1, EFD32_RS08550, WP_002357064.1, EFD32_RS13920, WP_002354925.1, EFD32_RS06625, EFD32_RS07180, WP_002357501.1, WP_002365378.1, WP_002386357.1, EFD32_RS00700, EFD32_RS06170, EFD32_RS06180, EFD32_RS06175, EFD32_RS10615, EFD32_RS00625, EFD32_RS00985, WP_002358003.1, EFD32_RS05035, EFD32_RS00990, WP_002356251.1, WP_002358635.1, EFD32_RS02480, EFD32_RS05340, EFD32_RS03950, WP_014862151.1, EFD32_RS07080, EFD32_RS07075, EFD32_RS09135, EFD32_RS11010, WP_002355590.1, EFD32_RS02960, EFD32_RS00500, WP_002356592.1, EFD32_RS11090, EFD32_RS01770, EFD32_RS04000, WP_002355836.1